One subsystem of BOFsensitivity_HTf1 (jdtibochab/sensitivityAnalysis), a genome-scale metabolic model of an organism or community that the file does not name: 4 reactions.

reaction | equation | compartment | EC | gene rule | PMID
histidase | L-Histidine => Ammonium + Urocanate | cytoplasm | 4.3.1.3 | - | -
urocanase | H2O + Urocanate => 4-Imidazolone-5-propanoate + H+ | cytoplasm | 4.2.1.49 | - | -
4-oxoglutaramate generation (non-enzymatic) | 4-Imidazolone-5-propanoate + H+ + 3 H2O + 2 Nicotinamide adenine dinucleotide => 4-oxoglutaramate + Formate + 2 Nicotinamide adenine dinucleotide - reduced + Ammonium | cytoplasm | - | - | -
Hydrolysis (non-enzymatic) | 4-oxoglutaramate + H2O => 2-Oxoglutarate + Ammonium | cytoplasm | - | - | -

Subsystem: Nitrogen metabolism;Histidine metabolism